C5-BRANCHED DIBASIC ACID METABOLISM in an organism or community that the file does not name
Subsystem of iCHO_K1_used (KontoravdiLab/Bilevel-strain-design), a genome-scale metabolic model of an organism or community that the file does not name. It holds 4 reactions and 3 genes.

reaction | equation | compartment | EC | gene rule | PMID
mesaconate--CoA ligase (ADP-forming), mitochondrial | CoA + ATP(4-) + Mesaconate;(E)-2-Methyl-2-butenedioic acid ⇌ ADP(3-) + phosphate + Mesaconyl-CoA; (2E)-2-Methyl-2-butenedioyl-CoA | mitochondrion | - | 100751457 and 100761589 | -
Itaconate--CoA ligase (ADP-forming), mitochondrial | CoA + ATP(4-) + Itaconate(2-); Methylenebutanedioate ⇌ ADP(3-) + phosphate + Itaconyl-CoA(5-); 2-Methylidenebutanedioic acid | mitochondrion | 6.2.1.5 | 100751457 and 100761589 | -
Itaconate--CoA ligase (GDP-forming), mitochondrial | CoA + GTP + Itaconate(2-); Methylenebutanedioate ⇌ phosphate + GDP + Itaconyl-CoA(5-); 2-Methylidenebutanedioic acid | mitochondrion | 6.2.1.4 | 100751457 and 100752265 | -
mesaconate--CoA ligase (GDP-forming) | CoA + Mesaconate;(E)-2-Methyl-2-butenedioic acid + GTP ⇌ phosphate + Mesaconyl-CoA; (2E)-2-Methyl-2-butenedioyl-CoA + GDP | mitochondrion | - | 100752265 and 100751457 | -